glycine biosynthesis II in Dialister invisus
Subsystem of 218538.0 (lanl/friendlyNets), a genome-scale metabolic model of Dialister invisus. It holds 3 reactions.
The model file names no subsystems; reactions are grouped by the subsystem or pathway that their identifiers have in BiGG, VMH, KEGG or MetaCyc, so a group may be only a fragment of its pathway.

reaction | equation | compartment | EC | gene rule | PMID
RXN-8629 | DIHYDROLIPOYL-GCVH + NAD -> PROTEIN-LIPOYLLYSINE + NADH + H+ | cytosol | 1.8.1.4 | - | -
glycine:H-protein-lipoyllysine oxidoreductase (decarboxylating, acceptor-amino-methylating) | Glycine + H+ + PROTEIN-LIPOYLLYSINE -> CO2 + AMINOMETHYLDIHYDROLIPOYL-GCVH | cytosol | 1.4.4.2 | - | -
[protein]-8-S-aminomethyldihydrolipoyllysine:tetrahydrofolate aminomethyltransferase (ammonia-forming) | AMINOMETHYLDIHYDROLIPOYL-GCVH + Tetrahydrofolate -> NH3 + 5-10-Methylenetetrahydrofolate + DIHYDROLIPOYL-GCVH | cytosol | 2.1.2.10 | - | -